B_producta (DriesClose/Validation-PaRMMoSaHN): glycogen degradation II
Organism: an organism or community that the file does not name
21 reactions and 12 genes.

reaction | equation | compartment | EC | gene rule | PMID
rxn00778_c0: D-Ribose 1,5-phosphomutase | Ribose 1-phosphate <-> ribose-5-phosphate | cytosol | 5.4.2.7, 2.7.5.6 | OCPOBL_01115 or OCPOBL_10225 or OCPOBL_11070 or OCPOBL_15870 or OCPOBL_27565 | -
rxn01169_c0: ATP:beta-D-glucose 6-phosphotransferase | beta-D-Glucose + ATP -> H+ + ADP + beta-D-Glucose 6-phosphate | cytosol | 2.7.1.1, 2.7.1.2 | OCPOBL_00040 or OCPOBL_02520 | -
rxn12204_c0: alpha-D-glucose 1,6-phosphomutase | Glucose-1-phosphate <-> beta-D-Glucose 6-phosphate | cytosol | 5.4.2.2, 2.7.5.1 | OCPOBL_10225 or OCPOBL_27565 | -
rxn02379_c0: alpha-D-Hexose 1-phosphate 1,6-phosphomutase | alpha-D-Hexose 1-phosphate <-> alpha-D-Hexose 6-phosphate | cytosol | 5.4.2.2, 2.7.5.1 | OCPOBL_10225 or OCPOBL_27565 | -
rxn06096_c0: 1,4-alpha-D-Glucan:orthophosphate alpha-D-glucosyltransferase | Phosphate + Starch -> Glucose-1-phosphate + Amylose | cytosol | 2.4.1.1 | OCPOBL_18575 | -
rxn00704_c0: alpha-D-Glucose 1-phosphate 1,6-phosphomutase | Glucose-1-phosphate <-> D-glucose-6-phosphate | cytosol | 5.4.2.2, 2.7.5.1 | OCPOBL_10225 or OCPOBL_27565 | -
rxn10363_c0: glycogen phosphorylase | Phosphate + branching glycogen <-> Glucose-1-phosphate + glycogen(n-1)branch | cytosol | 2.4.1.1 | OCPOBL_18575 | -
rxn08126_c0: Amylomaltase (maltotriose) | Maltose + Amylotriose <-> D-Glucose + Maltotetraose | cytosol | 2.4.1.25, 2.4.1.3 | OCPOBL_01480 or OCPOBL_12160 or OCPOBL_20010 or OCPOBL_22985 | -
rxn00216_c0: ATP:D-glucose 6-phosphotransferase | D-Glucose + ATP -> H+ + ADP + D-glucose-6-phosphate | cytosol | 2.7.1.1, 2.7.1.2 | OCPOBL_00040 or OCPOBL_02520 | -
rxn08127_c0: Amylomaltase (maltotetraose) | Maltose + Maltotetraose <-> D-Glucose + Maltopentaose | cytosol | 2.4.1.25, 2.4.1.3 | OCPOBL_01480 or OCPOBL_12160 or OCPOBL_20010 or OCPOBL_22985 | -
rxn08128_c0: Amylomaltase (maltopentaose) | Maltose + Maltopentaose <-> D-Glucose + Maltohexaose | cytosol | 2.4.1.25, 2.4.1.3 | OCPOBL_01480 or OCPOBL_12160 or OCPOBL_20010 or OCPOBL_22985 | -
rxn08129_c0: Amylomaltase (maltohexaose) | Maltose + Maltohexaose <-> D-Glucose + Maltoheptaose | cytosol | 2.4.1.25, 2.4.1.3 | OCPOBL_01480 or OCPOBL_12160 or OCPOBL_20010 or OCPOBL_22985 | -
rxn15115_c0: D-Ribose 1,5-phosphomutase | Ribose 1-phosphate <-> alpha-D-Ribose 5-phosphate | cytosol | 5.4.2.7, 2.7.5.6 | OCPOBL_01115 or OCPOBL_10225 or OCPOBL_11070 or OCPOBL_15870 or OCPOBL_27565 | -
rxn15249_c0: ATP:alpha-D-glucose 6-phosphotransferase | ATP + ALPHA-D-GLUCOSE -> H+ + ADP + 6-O-phosphonato-alpha-D-glucopyranose | cytosol | 2.7.1.1, 2.7.1.2 | OCPOBL_00040 or OCPOBL_02520 | -
rxn15594_c0: R06185 | Phosphate + Dextrin -> Glucose-1-phosphate + Amylose | cytosol | 2.4.1.1 | OCPOBL_18575 | -
rxn90038_c0: gamma-amylase (exo, acting on n=27 starch) | 26 H2O + starch (n=27, 3xalpha1-6, 23xalpha1-4)-e0 -> 27 D-Glucose | extracellular space | 3.2.1.3 | - | -
rxn90039_c0: gamma-amylase (exo, acting on maltotridecaose) | 12 H2O + Maltotridecaose-e0 -> 13 D-Glucose | extracellular space | 3.2.1.3 | - | -
rxn90040_c0: gamma-amylase (exo, acting on Maltoundecaose) | 10 H2O + Maltoundecaose-e0 -> 11 D-Glucose | extracellular space | 3.2.1.3 | - | -
rxn90041_c0: gamma-amylase (exo, acting on Maltooctaose) | 7 H2O + Maltooctaose-e0 -> 8 D-Glucose | extracellular space | 3.2.1.3 | - | -
rxn90042_c0: gamma-amylase (exo, acting on Maltohexaose) | 5 H2O + Maltohexaose-e0 -> 6 D-Glucose | extracellular space | 3.2.1.3 | - | -
rxn90045_c0: gamma-amylase (exo, acting on n=19 starch) | 18 H2O + starch (n=19, 3xalpha1-6, 15xalpha1-4)-e0 -> 19 D-Glucose | extracellular space | 3.2.1.3 | - | -

Genes: OCPOBL_00040, OCPOBL_02520, OCPOBL_10225, OCPOBL_27565, OCPOBL_01115, OCPOBL_11070, OCPOBL_15870, OCPOBL_18575, OCPOBL_01480, OCPOBL_12160, OCPOBL_20010, OCPOBL_22985